Pathway: Biosynthesis of secondary metabolites - Candidatus Viadribacter manganicus (part 2 of 2)
KEGG pathway cbot01110
Organism: Candidatus Viadribacter manganicus (Prokaryotes > Bacteria > Alphaproteobacteria > Viadribacter)
The steps and any description are KEGG's general ones. This genome's genes are matched to them by orthology.

Further reactions:
* Acetaldehyde <=> Acetate. Acetaldehyde + NADP+ + H2O <=> Acetate + NADPH + H+ (R00711, EC 1.2.1.-). Catalysed by aldehyde dehydrogenase: ATE48_11485.
* Malonyl-CoA <=> Dodecanoyl-[acyl-carrier protein]. Malonyl-CoA + Acetyl-CoA <=> Dodecanoyl-[acyl-carrier protein] (R11671). Catalysed by 3-oxoacyl-[acyl-carrier protein] reductase: ATE48_02010; enoyl-[acyl-carrier protein] reductase I: ATE48_10880; [acyl-carrier-protein] S-malonyltransferase: ATE48_02020.
* 4-Hydroxybenzoyl-CoA <=> 4-Hydroxybenzoate. 4-Hydroxybenzoyl-CoA + H2O <=> 4-Hydroxybenzoate + CoA (R01301, EC 3.1.2.23). Catalysed by 4-hydroxybenzoyl-CoA thioesterase: ATE48_08955.
* L-Aspartate <=> Oxaloacetate. L-Aspartate + 2-Oxoglutarate <=> Oxaloacetate + L-Glutamate (R00355, EC 2.6.1.1). Catalysed by aspartate aminotransferase: ATE48_14295.
* Pyruvate <=> Phosphoenolpyruvate. ATP + Pyruvate <=> ADP + Phosphoenolpyruvate (R00200, EC 2.7.1.40). Catalysed by pyruvate kinase: ATE48_15700.
* Pyruvate <=> Acetyl-CoA. Pyruvate + CoA + NAD+ <=> Acetyl-CoA + CO2 + NADH + H+ (R00209, EC 1.2.1.104). Catalysed by pyruvate dehydrogenase E1 component subunit alpha: ATE48_00575; pyruvate dehydrogenase E1 component subunit beta: ATE48_00565; pyruvate dehydrogenase E1 component: ATE48_12650; dihydrolipoyl dehydrogenase: ATE48_00520, ATE48_09935; pyruvate dehydrogenase E2 component (dihydrolipoyllysine-residue acetyltransferase): ATE48_00550.
* Pyruvate <=> Acetyl-CoA. 2 Reduced ferredoxin + Acetyl-CoA + CO2 + 2 H+ <=> 2 Oxidized ferredoxin + Pyruvate + CoA (R01196, EC 1.2.7.11). Catalysed by 2-oxoglutarate/2-oxoacid ferredoxin oxidoreductase subunit alpha: ATE48_11815; 2-oxoglutarate/2-oxoacid ferredoxin oxidoreductase subunit beta: ATE48_11820.
* Oxaloacetate <=> Phosphoenolpyruvate. GTP + Oxaloacetate <=> GDP + Phosphoenolpyruvate + CO2 (R00431, EC 4.1.1.32). Catalysed by phosphoenolpyruvate carboxykinase (GTP): ATE48_10530.
* Oxaloacetate <=> Phosphoenolpyruvate. ITP + Oxaloacetate <=> IDP + Phosphoenolpyruvate + CO2 (R00726, EC 4.1.1.32). Catalysed by phosphoenolpyruvate carboxykinase (GTP): ATE48_10530.
* Sinapyl alcohol <=> Syringyl lignin (R03919, EC 1.11.1.21). Catalysed by catalase-peroxidase: ATE48_12050.
* 3,4-Dihydroxy-L-phenylalanine <=> Dopamine. 3,4-Dihydroxy-L-phenylalanine <=> Dopamine + CO2 (R02080, EC 4.1.1.28). Catalysed by aromatic-L-amino-acid/L-tryptophan decarboxylase: ATE48_06025.
* L-Tyrosine <=> 3-(4-Hydroxyphenyl)pyruvate. L-Tyrosine + 2-Oxoglutarate <=> 3-(4-Hydroxyphenyl)pyruvate + L-Glutamate (R00734, EC 2.6.1.1, 2.6.1.57, 2.6.1.9). Catalysed by aspartate aminotransferase: ATE48_14295; histidinol-phosphate aminotransferase: ATE48_10705; aromatic-amino-acid transaminase: ATE48_06640.
* L-Tyrosine <=> Tyramine. L-Tyrosine <=> Tyramine + CO2 (R00736, EC 4.1.1.28). Catalysed by aromatic-L-amino-acid/L-tryptophan decarboxylase: ATE48_06025.
* Coniferyl alcohol <=> Guaiacyl lignin (R02596, EC 1.11.1.21). Catalysed by catalase-peroxidase: ATE48_12050.
* 4-Coumaryl alcohol <=> p-Hydroxyphenyl lignin (R04007, EC 1.11.1.21). Catalysed by catalase-peroxidase: ATE48_12050.
* Dimethylallyl diphosphate <=> tRNA containing 6-isopentenyladenosine. Dimethylallyl diphosphate + tRNA adenine <=> Diphosphate + tRNA containing 6-isopentenyladenosine (R01122, EC 2.5.1.75). Catalysed by tRNA dimethylallyltransferase: ATE48_15760.
* Dimethylallyl diphosphate <=> 1-Hydroxy-2-methyl-2-butenyl 4-diphosphate. Dimethylallyl diphosphate + 2 Oxidized ferredoxin + H2O <=> 1-Hydroxy-2-methyl-2-butenyl 4-diphosphate + 2 Reduced ferredoxin + 2 H+ (R08210, EC 1.17.7.4). Catalysed by 4-hydroxy-3-methylbut-2-en-1-yl diphosphate reductase: ispH.
* Isochorismate <=> Salicylate. Isochorismate <=> Salicylate + Pyruvate (R06602, EC 4.2.99.21). Catalysed by isochorismate pyruvate lyase: ATE48_13920.
* L-Valine <=> 3-Methyl-2-oxobutanoic acid. L-Valine + H2O + NAD+ <=> 3-Methyl-2-oxobutanoic acid + Ammonia + NADH + H+ (R01434, EC 1.4.1.9). Catalysed by leucine dehydrogenase: ATE48_03945.
* L-Isoleucine <=> (S)-3-Methyl-2-oxopentanoic acid. L-Isoleucine + NAD+ + H2O <=> (S)-3-Methyl-2-oxopentanoic acid + Ammonia + NADH + H+ (R02196, EC 1.4.1.9). Catalysed by leucine dehydrogenase: ATE48_03945.
* 2-Oxoglutarate <=> Succinyl-CoA. 2 Reduced ferredoxin + Succinyl-CoA + CO2 + 2 H+ <=> 2 Oxidized ferredoxin + 2-Oxoglutarate + CoA (R01197, EC 1.2.7.11, 1.2.7.3). Catalysed by 2-oxoglutarate/2-oxoacid ferredoxin oxidoreductase subunit alpha: ATE48_11815; 2-oxoglutarate/2-oxoacid ferredoxin oxidoreductase subunit beta: ATE48_11820.
* 2-Oxoglutarate <=> Succinyl-CoA. 2-Oxoglutarate + CoA + NAD+ <=> Succinyl-CoA + CO2 + NADH + H+ (R08549, EC 1.2.1.105). Catalysed by 2-oxoglutarate dehydrogenase E1 component: sucA (ATE48_09975); dihydrolipoyl dehydrogenase: ATE48_00520, ATE48_09935; 2-oxoglutarate dehydrogenase E2 component (dihydrolipoamide succinyltransferase): ATE48_06635, ATE48_09965.
* L-Glutamate <=> 2-Oxoglutarate. 2 L-Glutamate + NADP+ <=> L-Glutamine + 2-Oxoglutarate + NADPH + H+ (R00114, EC 1.4.1.13). Catalysed by glutamate synthase (NADPH) large chain: ATE48_06250; glutamate synthase (NADPH) small chain: ATE48_06255.
* L-Glutamate <=> L-Glutamyl 5-phosphate. ATP + L-Glutamate <=> ADP + L-Glutamyl 5-phosphate (R00239, EC 2.7.2.11). Catalysed by glutamate 5-kinase: ATE48_09730.
* L-Glutamate <=> N-Acetyl-L-glutamate. Acetyl-CoA + L-Glutamate <=> CoA + N-Acetyl-L-glutamate (R00259, EC 2.3.1.1). Catalysed by glutamate N-acetyltransferase / amino-acid N-acetyltransferase: ATE48_13730; N-acetylglutamate synthase: ATE48_04290.
* N-Acetyl-L-glutamate <=> N-Acetyl-L-glutamate 5-phosphate. ATP + N-Acetyl-L-glutamate <=> ADP + N-Acetyl-L-glutamate 5-phosphate (R02649, EC 2.7.2.8). Catalysed by acetylglutamate kinase: ATE48_04085.
* Uroporphyrinogen I <=> Coproporphyrinogen I. Uroporphyrinogen I <=> Coproporphyrinogen I + 4 CO2 (R04972, EC 4.1.1.37). Catalysed by uroporphyrinogen decarboxylase: ATE48_10380.
* Heme <=> Heme O. Heme + H2O + trans,trans-Farnesyl diphosphate <=> Heme O + Diphosphate (R07411, EC 2.5.1.141). Catalysed by heme o synthase: ATE48_16405.
* Heme O <=> Heme A. Heme O + H2O + 2 Acceptor <=> Heme A + 2 Reduced acceptor (R07412, EC 1.17.99.9). Catalysed by heme a synthase: ATE48_01050.
* 3-Phospho-D-glycerate <=> 3-Phospho-D-glyceroyl phosphate. ATP + 3-Phospho-D-glycerate <=> ADP + 3-Phospho-D-glyceroyl phosphate (R01512, EC 2.7.2.3). Catalysed by phosphoglycerate kinase: pgk (ATE48_06350).
* 3-Phospho-D-glycerate <=> 3-Phosphonooxypyruvate. 3-Phospho-D-glycerate + NAD+ <=> 3-Phosphonooxypyruvate + NADH + H+ (R01513, EC 1.1.1.95). Catalysed by D-3-phosphoglycerate dehydrogenase / 2-oxoglutarate reductase: ATE48_04610.
* L-Serine <=> Pyruvate. L-Serine <=> Pyruvate + Ammonia (R00220, EC 4.3.1.17, 4.3.1.19). Catalysed by L-serine dehydratase: ATE48_17675; threonine dehydratase: ATE48_01310.
* L-Serine <=> O-Phospho-L-serine. O-Phospho-L-serine + H2O <=> L-Serine + Orthophosphate (R00582, EC 3.1.3.3). Catalysed by phosphoserine phosphatase: ATE48_15755.
* O-Phospho-L-serine <=> 3-Phosphonooxypyruvate. O-Phospho-L-serine + 2-Oxoglutarate <=> 3-Phosphonooxypyruvate + L-Glutamate (R04173, EC 2.6.1.52). Catalysed by phosphoserine aminotransferase: ATE48_04615.
* L-Serine <=> L-Cysteine. L-Serine + Hydrogen sulfide <=> L-Cysteine + H2O (R00891, EC 4.2.1.22). Catalysed by cystathionine beta-synthase: ATE48_15455.
* L-Serine <=> L-Cystathionine. L-Serine + L-Homocysteine <=> L-Cystathionine + H2O (R01290, EC 4.2.1.22). Catalysed by cystathionine beta-synthase: ATE48_15455.
* L-Cystathionine <=> L-Cysteine. L-Cystathionine + H2O <=> L-Cysteine + Ammonia + 2-Oxobutanoate (R01001, EC 4.4.1.1). Catalysed by cystathionine gamma-lyase: ATE48_15460.
* L-Homocysteine <=> L-Methionine. 5-Methyltetrahydrofolate + L-Homocysteine <=> Tetrahydrofolate + L-Methionine (R00946, EC 2.1.1.13). Catalysed by 5-methyltetrahydrofolate--homocysteine methyltransferase: ATE48_05410, ATE48_05420.
* 2-(2'-Methylthio)ethylmalic acid <=> 3-(2'-Methylthio)ethylmalic acid (R08620, EC 4.2.1.170). Catalysed by 3-isopropylmalate/(R)-2-methylmalate dehydratase large subunit: ATE48_10725.
* 2-Oxo-5-methylthiopentanoic acid <=> Homomethionine. 2-Oxo-5-methylthiopentanoic acid + L-Amino acid <=> Homomethionine + 2-Oxo acid (R08622, EC 2.6.1.-). Catalysed by branched-chain amino acid aminotransferase: ATE48_10710, ATE48_15085.
* 2-Phospho-D-glycerate <=> Phosphoenolpyruvate. 2-Phospho-D-glycerate <=> Phosphoenolpyruvate + H2O (R00658, EC 4.2.1.11). Catalysed by enolase 1/2/3: eno (ATE48_00595).
* 2-Phospho-D-glycerate <=> 3-Phospho-D-glycerate (R01518, EC 5.4.2.11). Catalysed by 2,3-bisphosphoglycerate-dependent phosphoglycerate mutase: gpmA (ATE48_13465).
* Ammonia <=> L-Glutamine. L-Glutamine + H2O <=> L-Glutamate + Ammonia (R00256, EC 3.5.1.2, 6.3.5.5). Catalysed by carbamoyl-phosphate synthase large subunit: ATE48_14370; carbamoyl-phosphate synthase small subunit: ATE48_14515; phosphoribosylformylglycinamidine synthase subunit PurQ / glutaminase: ATE48_17710.
* L-Proline <=> (S)-1-Pyrroline-5-carboxylate. L-Proline + NAD+ <=> (S)-1-Pyrroline-5-carboxylate + NADH + H+ (R01248, EC 1.5.1.2). Catalysed by pyrroline-5-carboxylate reductase: ATE48_15010.
* L-Proline <=> (S)-1-Pyrroline-5-carboxylate. L-Proline + NADP+ <=> (S)-1-Pyrroline-5-carboxylate + NADPH + H+ (R01251, EC 1.5.1.2). Catalysed by pyrroline-5-carboxylate reductase: ATE48_15010.
* L-Proline <=> (S)-1-Pyrroline-5-carboxylate. L-Proline + Quinone <=> (S)-1-Pyrroline-5-carboxylate + Hydroquinone (R01253, EC 1.5.5.2). Catalysed by RHH-type transcriptional regulator, proline utilization regulon repressor / proline dehydrogenase / delta 1-pyrroline-5-carboxylate dehydrogenase: ATE48_13660.
* ATP + Glycerol <=> ADP + sn-Glycerol 3-phosphate (R00847, EC 2.7.1.30). Catalysed by glycerol kinase: ATE48_02420.
* Links 1-Acylglycerol and Glycerol. 1-Acylglycerol + H2O <=> Glycerol + Fatty acid (R01351, EC 3.1.1.23). Catalysed by acylglycerol lipase: ATE48_10930.
* Links D-Glyceraldehyde and D-Glycerate. D-Glyceraldehyde + NAD+ + H2O <=> D-Glycerate + NADH + H+ (R01752, EC 1.2.1.3). Catalysed by aldehyde dehydrogenase (NAD+): ATE48_10815.
* Phosphatidate <=> CDP-diacylglycerol. CTP + Phosphatidate <=> Diphosphate + CDP-diacylglycerol (R01799, EC 2.7.7.41). Catalysed by phosphatidate cytidylyltransferase: ATE48_00750.
* Phosphatidate <=> 1-Acyl-sn-glycerol 3-phosphate. Phosphatidate + CoA <=> 1-Acyl-sn-glycerol 3-phosphate + Acyl-CoA (R02241, EC 2.3.1.51). Catalysed by 1-acyl-sn-glycerol-3-phosphate acyltransferase: ATE48_05310.
* ADP <=> ATP. ATP + NDP <=> ADP + Nucleoside triphosphate (R00331, EC 2.7.4.6). Catalysed by nucleoside-diphosphate kinase: ndk (ATE48_01905).
* L-Glutamate 5-semialdehyde <=> L-Glutamyl 5-phosphate. L-Glutamate 5-semialdehyde + Orthophosphate + NADP+ <=> L-Glutamyl 5-phosphate + NADPH + H+ (R03313, EC 1.2.1.41). Catalysed by glutamate-5-semialdehyde dehydrogenase: proA (ATE48_09735).
* N-Acetyl-L-glutamate 5-semialdehyde <=> N-Acetyl-L-glutamate 5-phosphate. N-Acetyl-L-glutamate 5-semialdehyde + Orthophosphate + NADP+ <=> N-Acetyl-L-glutamate 5-phosphate + NADPH + H+ (R03443, EC 1.2.1.38). Catalysed by N-acetyl-gamma-glutamyl-phosphate reductase: ATE48_01035.
* L-Ornithine <=> Putrescine. L-Ornithine <=> Putrescine + CO2 (R00670, EC 4.1.1.17). Catalysed by ornithine decarboxylase: ATE48_13630.
* sn-Glycerol 3-phosphate <=> Glycerone phosphate. sn-Glycerol 3-phosphate + NAD+ <=> Glycerone phosphate + NADH + H+ (R00842, EC 1.1.1.94). Catalysed by glycerol-3-phosphate dehydrogenase (NAD(P)+): ATE48_09560.
* sn-Glycerol 3-phosphate <=> Glycerone phosphate. sn-Glycerol 3-phosphate + NADP+ <=> Glycerone phosphate + NADPH + H+ (R00844, EC 1.1.1.94). Catalysed by glycerol-3-phosphate dehydrogenase (NAD(P)+): ATE48_09560.
* D-Ribulose 5-phosphate <=> D-Xylulose 5-phosphate (R01529, EC 5.1.3.1). Catalysed by ribulose-phosphate 3-epimerase: ATE48_11980.
* 2-Polyprenyl-6-methoxyphenol <=> 2-Polyprenyl-6-methoxy-1,4-benzoquinone. 2-Polyprenyl-6-methoxyphenol + Oxygen <=> 2-Polyprenyl-6-methoxy-1,4-benzoquinone + H2O (R08773, EC 1.14.13.-). Catalysed by 2-octaprenyl-6-methoxyphenol hydroxylase: ATE48_10580.
* 2-Polyprenyl-6-methoxy-1,4-benzoquinone <=> 2-Polyprenyl-3-methyl-6-methoxy-1,4-benzoquinone. 2-Polyprenyl-6-methoxy-1,4-benzoquinone + S-Adenosyl-L-methionine <=> 2-Polyprenyl-3-methyl-6-methoxy-1,4-benzoquinone + S-Adenosyl-L-homocysteine (R08774). Catalysed by demethylmenaquinone methyltransferase / 2-methoxy-6-polyprenyl-1,4-benzoquinol methylase: ATE48_11005, ATE48_11370.
* 2-Polyprenyl-3-methyl-6-methoxy-1,4-benzoquinone <=> 2-Polyprenyl-3-methyl-5-hydroxy-6-methoxy-1,4-benzoquinone. 2-Polyprenyl-3-methyl-6-methoxy-1,4-benzoquinone + Reduced acceptor + Oxygen <=> 2-Polyprenyl-3-methyl-5-hydroxy-6-methoxy-1,4-benzoquinone + Acceptor + H2O (R08775, EC 1.14.13.-). Catalysed by 3-demethoxyubiquinol 3-hydroxylase: ATE48_11545, ATE48_19145.
* D-Fructose 1,6-bisphosphate <=> Glycerone phosphate + D-Glyceraldehyde 3-phosphate (R01068, EC 4.1.2.13). Catalysed by fructose-bisphosphate aldolase, class I: ATE48_06360.
* D-Glyceraldehyde 3-phosphate <=> Glycerone phosphate (R01015, EC 5.3.1.1). Catalysed by triosephosphate isomerase (TIM): ATE48_00655.
* D-Glyceraldehyde 3-phosphate <=> 3-Phospho-D-glyceroyl phosphate. D-Glyceraldehyde 3-phosphate + Orthophosphate + NAD+ <=> 3-Phospho-D-glyceroyl phosphate + NADH + H+ (R01061, EC 1.2.1.12). Catalysed by glyceraldehyde 3-phosphate dehydrogenase (phosphorylating): gapA (ATE48_06325).
* D-Glyceraldehyde 3-phosphate + D-Fructose 6-phosphate <=> D-Erythrose 4-phosphate + D-Xylulose 5-phosphate. D-Fructose 6-phosphate + D-Glyceraldehyde 3-phosphate <=> D-Erythrose 4-phosphate + D-Xylulose 5-phosphate (R01067, EC 2.2.1.1). Catalysed by transketolase: ATE48_13210, ATE48_13255.
* D-Glyceraldehyde 3-phosphate + Sedoheptulose 7-phosphate <=> D-Xylulose 5-phosphate + D-Ribose 5-phosphate. Sedoheptulose 7-phosphate + D-Glyceraldehyde 3-phosphate <=> D-Ribose 5-phosphate + D-Xylulose 5-phosphate (R01641, EC 2.2.1.1). Catalysed by transketolase: ATE48_13210, ATE48_13255.
* D-Ribose 5-phosphate <=> 5-Phospho-alpha-D-ribose 1-diphosphate. ATP + D-Ribose 5-phosphate <=> AMP + 5-Phospho-alpha-D-ribose 1-diphosphate (R01049, EC 2.7.6.1). Catalysed by ribose-phosphate pyrophosphokinase: ATE48_06765, ATE48_14975.
* D-Ribose 5-phosphate <=> D-Ribulose 5-phosphate (R01056, EC 5.3.1.6). Catalysed by ribose 5-phosphate isomerase A: ATE48_17660.
* D-Glyceraldehyde 3-phosphate + Sedoheptulose 7-phosphate <=> D-Erythrose 4-phosphate + D-Fructose 6-phosphate. Sedoheptulose 7-phosphate + D-Glyceraldehyde 3-phosphate <=> D-Erythrose 4-phosphate + D-Fructose 6-phosphate (R08575, EC 2.2.1.2). Catalysed by transaldolase: ATE48_13205.
* D-Fructose 6-phosphate <=> D-Fructose 1,6-bisphosphate. D-Fructose 1,6-bisphosphate + H2O <=> D-Fructose 6-phosphate + Orthophosphate (R00762, EC 3.1.3.11). Catalysed by fructose-1,6-bisphosphatase II / sedoheptulose-1,7-bisphosphatase: glpX (ATE48_01000), glpX (ATE48_14525).
* 2-Oxoadipate <=> Glutaryl-CoA. 2-Oxoadipate + CoA + NAD+ <=> Glutaryl-CoA + CO2 + NADH + H+ (R01933, EC 1.2.1.-). Catalysed by dihydrolipoyl dehydrogenase: ATE48_00520, ATE48_09935; 2-oxoglutarate dehydrogenase E2 component (dihydrolipoamide succinyltransferase): ATE48_06635, ATE48_09965.
* Cephalosporin C <=> (7R)-7-(5-Carboxy-5-oxopentanoyl)aminocephalosporinate. Cephalosporin C + H2O + Oxygen <=> (7R)-7-(5-Carboxy-5-oxopentanoyl)aminocephalosporinate + Ammonia + Hydrogen peroxide (R07400, EC 1.4.3.3). Catalysed by D-amino-acid oxidase: ATE48_04320.
* Indole <=> L-Tryptophan. L-Serine + Indole <=> L-Tryptophan + H2O (R00674, EC 4.2.1.20). Catalysed by tryptophan synthase alpha chain: trpA; tryptophan synthase beta chain: ATE48_12400.
* L-Arginine <=> Urea + L-Ornithine. L-Arginine + H2O <=> L-Ornithine + Urea (R00551, EC 3.5.3.1). Catalysed by arginase: ATE48_12735.
* Agmatine <=> N-Carbamoylputrescine. Agmatine + H2O <=> N-Carbamoylputrescine + Ammonia (R01416, EC 3.5.3.12). Catalysed by agmatine deiminase: ATE48_09260.
* Propanoyl-CoA <=> (S)-Methylmalonyl-CoA. ATP + Propanoyl-CoA + HCO3- <=> ADP + Orthophosphate + (S)-Methylmalonyl-CoA (R01859, EC 6.4.1.3). Catalysed by propionyl-CoA carboxylase alpha subunit: ATE48_16725; propionyl-CoA carboxylase beta subunit: ATE48_19055.
* Prephenate <=> 3-(4-Hydroxyphenyl)pyruvate. Prephenate + NAD+ <=> 3-(4-Hydroxyphenyl)pyruvate + CO2 + NADH + H+ (R01728, EC 1.3.1.12). Catalysed by cyclohexadieny/prephenate dehydrogenase: ATE48_05320.
* Isocitrate <=> Oxalosuccinate. Isocitrate + NADP+ <=> Oxalosuccinate + NADPH + H+ (R01899, EC 1.1.1.42). Catalysed by isocitrate dehydrogenase: ATE48_02900.
* Oxalosuccinate <=> 2-Oxoglutarate. Oxalosuccinate <=> 2-Oxoglutarate + CO2 (R00268, EC 1.1.1.42). Catalysed by isocitrate dehydrogenase: ATE48_02900.
* (S)-Malate <=> Fumarate. (S)-Malate <=> Fumarate + H2O (R01082, EC 4.2.1.2). Catalysed by fumarate hydratase, class II: fumC (ATE48_15590).
* D-Glucose 1-phosphate <=> alpha-D-Glucose 6-phosphate (R00959, EC 5.4.2.2). Catalysed by phosphomannomutase / phosphoglucomutase: ATE48_13455.
* alpha-D-Glucose 6-phosphate <=> beta-D-Glucose 6-phosphate (R02739, EC 5.3.1.9). Catalysed by glucose-6-phosphate isomerase: ATE48_13440.
* beta-D-Glucose 6-phosphate <=> D-Glucono-1,5-lactone 6-phosphate. beta-D-Glucose 6-phosphate + NADP+ <=> D-Glucono-1,5-lactone 6-phosphate + NADPH + H+ (R02736, EC 1.1.1.363, 1.1.1.49). Catalysed by glucose-6-phosphate 1-dehydrogenase: ATE48_09275.
* D-Glucono-1,5-lactone 6-phosphate <=> 6-Phospho-D-gluconate. D-Glucono-1,5-lactone 6-phosphate + H2O <=> 6-Phospho-D-gluconate (R02035, EC 3.1.1.31). Catalysed by 6-phosphogluconolactonase: ATE48_13190.
* beta-D-Glucose 6-phosphate <=> D-Glucono-1,5-lactone 6-phosphate. beta-D-Glucose 6-phosphate + NAD+ <=> D-Glucono-1,5-lactone 6-phosphate + NADH + H+ (R10907, EC 1.1.1.363). Catalysed by glucose-6-phosphate 1-dehydrogenase: ATE48_09275.
* alpha-D-Glucose 6-phosphate <=> beta-D-Fructose 6-phosphate (R02740, EC 5.3.1.9). Catalysed by glucose-6-phosphate isomerase: ATE48_13440.
* alpha-D-Glucose 6-phosphate <=> D-Fructose 6-phosphate (R13199, EC 5.3.1.9). Catalysed by glucose-6-phosphate isomerase: ATE48_13440.
* D-Glucose 1-phosphate <=> D-Glucose 6-phosphate (R08639, EC 5.4.2.2). Catalysed by phosphomannomutase / phosphoglucomutase: ATE48_13455.
* D-Glucono-1,5-lactone <=> D-Gluconic acid. D-Glucono-1,5-lactone + H2O <=> D-Gluconic acid (R01519, EC 3.1.1.17). Catalysed by gluconolactonase: ATE48_15690.
* D-Glucose 6-phosphate <=> D-Fructose 6-phosphate (R00771, EC 5.3.1.9). Catalysed by glucose-6-phosphate isomerase: ATE48_13440.
* 1D-myo-Inositol 3-phosphate <=> myo-Inositol. 1D-myo-Inositol 3-phosphate + H2O <=> myo-Inositol + Orthophosphate (R01187, EC 3.1.3.25). Catalysed by myo-inositol-1(or 4)-monophosphatase: ATE48_03635, ATE48_11680, ATE48_14875.
* L-Homoserine <=> O-Succinyl-L-homoserine. Succinyl-CoA + L-Homoserine <=> CoA + O-Succinyl-L-homoserine (R01777, EC 2.3.1.46). Catalysed by homoserine O-acetyltransferase/O-succinyltransferase: metX (ATE48_05330), ATE48_08985, ATE48_14460.
* O-Succinyl-L-homoserine <=> Succinate + L-Cystathionine. O-Succinyl-L-homoserine + L-Cysteine <=> L-Cystathionine + Succinate (R03260, EC 2.5.1.48). Catalysed by cystathionine gamma-synthase: ATE48_08980.
* Succinate <=> Succinyl-CoA. ATP + Succinate + CoA <=> ADP + Orthophosphate + Succinyl-CoA (R00405, EC 6.2.1.5). Catalysed by succinyl-CoA synthetase alpha subunit: ATE48_09980; succinyl-CoA synthetase beta subunit: sucC (ATE48_09990).
* Succinate <=> Fumarate. Quinone + Succinate <=> Hydroquinone + Fumarate (R02164, EC 1.3.5.1). Catalysed by succinate dehydrogenase flavoprotein subunit: ATE48_08595; succinate dehydrogenase iron-sulfur subunit: ATE48_08555; succinate dehydrogenase cytochrome b subunit: ATE48_08605; succinate dehydrogenase membrane anchor subunit: ATE48_08600.
* L-Threonine <=> Glycine. L-Threonine <=> Glycine + Acetaldehyde (R00751, EC 4.1.2.48). Catalysed by threonine aldolase: ATE48_05490.
* L-Threonine <=> 2-Oxobutanoate. L-Threonine <=> 2-Oxobutanoate + Ammonia (R00996, EC 4.3.1.19). Catalysed by threonine dehydratase: ATE48_01310.
* beta-Citronellol <=> (R)-(+)-Citronellal. beta-Citronellol + NAD+ <=> (R)-(+)-Citronellal + NADH + H+ (R10125, EC 1.1.1.-). Catalysed by citronellol/citronellal dehydrogenase: ATE48_03165.
* Penicillin <=> Penicilloic acid. Penicillin + H2O <=> Penicilloic acid (R06363, EC 3.5.2.6). Catalysed by beta-lactamase class A: ATE48_11385.
* Fe-coproporphyrin III <=> Coproporphyrin III. Fe-coproporphyrin III + 2 H+ <=> Coproporphyrin III + Fe2+ (R11329, EC 4.99.1.9). Catalysed by protoporphyrin/coproporphyrin ferrochelatase: ATE48_10385.
* Aminofructose 6-phosphate <=> Iminoerythrose 4-phosphate. Aminofructose 6-phosphate + D-Ribose 5-phosphate <=> Iminoerythrose 4-phosphate + Sedoheptulose 7-phosphate (R06590, EC 2.2.1.1). Catalysed by transketolase: ATE48_13210, ATE48_13255.
* AMP <=> ADP. ATP + AMP <=> 2 ADP (R00127, EC 2.7.4.3). Catalysed by adenylate kinase: ATE48_18955.
* IMP <=> 1-(5'-Phosphoribosyl)-5-formamido-4-imidazolecarboxamide. IMP + H2O <=> 1-(5'-Phosphoribosyl)-5-formamido-4-imidazolecarboxamide (R01127, EC 3.5.4.10). Catalysed by phosphoribosylaminoimidazolecarboxamide formyltransferase / IMP cyclohydrolase: purH (ATE48_08490).
* IMP <=> Xanthosine 5'-phosphate. IMP + NAD+ + H2O <=> Xanthosine 5'-phosphate + NADH + H+ (R01130, EC 1.1.1.205). Catalysed by IMP dehydrogenase: ATE48_02330.
* Xanthosine 5'-phosphate <=> Xanthine. Xanthosine 5'-phosphate + Diphosphate <=> Xanthine + 5-Phospho-alpha-D-ribose 1-diphosphate (R02142, EC 2.4.2.8). Catalysed by hypoxanthine phosphoribosyltransferase: ATE48_05285.
* Xanthosine 5'-phosphate <=> Xanthosine. Xanthosine 5'-phosphate + H2O <=> Xanthosine + Orthophosphate (R02719, EC 3.1.3.5). Catalysed by 5'/3'-nucleotidase: ATE48_01750.
* L-Asparagine <=> L-Aspartate. L-Asparagine + H2O <=> L-Aspartate + Ammonia (R00485, EC 3.5.1.1). Catalysed by L-asparaginase / beta-aspartyl-peptidase: ATE48_08420, ATE48_12110.
* Sulfate <=> Adenylyl sulfate. ATP + Sulfate <=> Diphosphate + Adenylyl sulfate (R00529, EC 2.7.7.4). Catalysed by bifunctional enzyme CysN/CysC: ATE48_17200; sulfate adenylyltransferase subunit 2: ATE48_17205.
* L-Asparagine <=> L-Aspartate. ATP + L-Aspartate + L-Glutamine + H2O <=> AMP + Diphosphate + L-Asparagine + L-Glutamate (R00578, EC 6.3.5.4). Catalysed by asparagine synthase (glutamine-hydrolysing): ATE48_05835, ATE48_08230, ATE48_13495.
* N-Acetylornithine <=> L-Ornithine. N-Acetylornithine + H2O <=> Acetate + L-Ornithine (R00669, EC 3.5.1.16). Catalysed by acetylornithine deacetylase: ATE48_05910.
* Ethanol <=> Acetaldehyde. Ethanol + NAD+ <=> Acetaldehyde + NADH + H+ (R00754, EC 1.1.1.1). Catalysed by S-(hydroxymethyl)glutathione dehydrogenase / alcohol dehydrogenase: ATE48_11760; alcohol dehydrogenase, propanol-preferring: ATE48_17030.
* 5-Phosphoribosylamine <=> 5-Phospho-alpha-D-ribose 1-diphosphate. 5-Phosphoribosylamine + Diphosphate + L-Glutamate <=> L-Glutamine + 5-Phospho-alpha-D-ribose 1-diphosphate + H2O (R01072, EC 2.4.2.14). Catalysed by amidophosphoribosyltransferase: ATE48_02085.
* L-Leucine <=> 4-Methyl-2-oxopentanoate. L-Leucine + H2O + NAD+ <=> 4-Methyl-2-oxopentanoate + Ammonia + NADH + H+ (R01088, EC 1.4.1.9). Catalysed by leucine dehydrogenase: ATE48_03945.
* L-Leucine <=> 4-Methyl-2-oxopentanoate. L-Leucine + 2-Oxoglutarate <=> 4-Methyl-2-oxopentanoate + L-Glutamate (R01090, EC 2.6.1.42). Catalysed by branched-chain amino acid aminotransferase: ATE48_10710, ATE48_15085.
* Butanoyl-CoA <=> Crotonoyl-CoA. Butanoyl-CoA + FAD <=> FADH2 + Crotonoyl-CoA (R01175, EC 1.3.8.7). Catalysed by acyl-CoA dehydrogenase: ATE48_03805, ATE48_08015, ATE48_08945, ATE48_12950, ATE48_17520, ATE48_18550.
* Apo-[acyl-carrier protein] <=> Acyl-carrier protein. CoA + Apo-[acyl-carrier protein] <=> Adenosine 3',5'-bisphosphate + Acyl-carrier protein (R01625, EC 2.7.8.7). Catalysed by holo-[acyl-carrier protein] synthase: ATE48_01255.
* (S)-3-Hydroxybutanoyl-CoA <=> Acetoacetyl-CoA. (S)-3-Hydroxybutanoyl-CoA + NAD+ <=> Acetoacetyl-CoA + NADH + H+ (R01975, EC 1.1.1.35). Catalysed by 3-hydroxyacyl-CoA dehydrogenase / enoyl-CoA hydratase / 3-hydroxybutyryl-CoA epimerase: ATE48_15205.
* N-Acetylornithine <=> N-Acetyl-L-glutamate 5-semialdehyde. N-Acetylornithine + 2-Oxoglutarate <=> N-Acetyl-L-glutamate 5-semialdehyde + L-Glutamate (R02283, EC 2.6.1.11). Catalysed by acetylornithine/N-succinyldiaminopimelate aminotransferase: ATE48_05610.
* Prunasin <=> Mandelonitrile. Prunasin + H2O <=> Mandelonitrile + D-Glucose (R02558, EC 3.2.1.21). Catalysed by beta-glucosidase: ATE48_08550.
* Prunasin <=> Amygdalin. Prunasin + D-Glucose <=> Amygdalin + H2O (R02985, EC 3.2.1.21). Catalysed by beta-glucosidase: ATE48_08550.
* (S)-3-Hydroxybutanoyl-CoA <=> Crotonoyl-CoA. (S)-3-Hydroxybutanoyl-CoA <=> Crotonoyl-CoA + H2O (R03026, EC 4.2.1.17). Catalysed by 3-hydroxyacyl-CoA dehydrogenase / enoyl-CoA hydratase / 3-hydroxybutyryl-CoA epimerase: ATE48_15205.
* (S)-2-Methylbutanoyl-CoA <=> 2-Methylbut-2-enoyl-CoA. (S)-2-Methylbutanoyl-CoA + Acceptor <=> 2-Methylbut-2-enoyl-CoA + Reduced acceptor (R03172, EC 1.3.8.7). Catalysed by acyl-CoA dehydrogenase: ATE48_03805, ATE48_08015, ATE48_08945, ATE48_12950, ATE48_17520, ATE48_18550.
* Links (S)-2-Methylbutanoyl-CoA and CoA. (S)-2-Methylbutanoyl-CoA + Enzyme N6-(dihydrolipoyl)lysine <=> CoA + [Dihydrolipoyllysine-residue (2-methylpropanoyl)transferase] S-(2-methylbutanoyl)dihydrolipoyllysine (R03174, EC 2.3.1.168). Catalysed by 2-oxoisovalerate dehydrogenase E2 component (dihydrolipoyl transacylase): ATE48_03930.
* 5-Phosphoribosylamine <=> 5'-Phosphoribosylglycinamide. ATP + 5-Phosphoribosylamine + Glycine <=> ADP + Orthophosphate + 5'-Phosphoribosylglycinamide (R04144, EC 6.3.4.13). Catalysed by phosphoribosylamine---glycine ligase: ATE48_03735.
* 5'-Phosphoribosylglycinamide <=> 5'-Phosphoribosyl-N-formylglycinamide. 10-Formyltetrahydrofolate + 5'-Phosphoribosylglycinamide <=> Tetrahydrofolate + 5'-Phosphoribosyl-N-formylglycinamide (R04325, EC 2.1.2.2). Catalysed by phosphoribosylglycinamide formyltransferase 1: ATE48_01885.
* 5'-Phosphoribosyl-N-formylglycinamide <=> 2-(Formamido)-N1-(5'-phosphoribosyl)acetamidine. ATP + 5'-Phosphoribosyl-N-formylglycinamide + L-Glutamine + H2O <=> ADP + Orthophosphate + 2-(Formamido)-N1-(5'-phosphoribosyl)acetamidine + L-Glutamate (R04463, EC 6.3.5.3). Catalysed by phosphoribosylformylglycinamidine synthase subunit PurS: ATE48_17750; phosphoribosylformylglycinamidine synthase subunit PurQ / glutaminase: ATE48_17710; phosphoribosylformylglycinamidine synthase subunit PurL: ATE48_16695.
* 2-(Formamido)-N1-(5'-phosphoribosyl)acetamidine <=> Aminoimidazole ribotide. ATP + 2-(Formamido)-N1-(5'-phosphoribosyl)acetamidine <=> ADP + Orthophosphate + Aminoimidazole ribotide (R04208, EC 6.3.3.1). Catalysed by phosphoribosylformylglycinamidine cyclo-ligase: ATE48_01880.
* Aminoimidazole ribotide <=> 5-Carboxyamino-1-(5-phospho-D-ribosyl)imidazole. ATP + Aminoimidazole ribotide + HCO3- <=> ADP + Orthophosphate + 5-Carboxyamino-1-(5-phospho-D-ribosyl)imidazole (R07404, EC 6.3.4.18). Catalysed by 5-(carboxyamino)imidazole ribonucleotide synthase: ATE48_14690.
* 5-Carboxyamino-1-(5-phospho-D-ribosyl)imidazole <=> 1-(5-Phospho-D-ribosyl)-5-amino-4-imidazolecarboxylate (R07405, EC 5.4.99.18). Catalysed by 5-(carboxyamino)imidazole ribonucleotide mutase: purE (ATE48_14695).
* 1-(5-Phospho-D-ribosyl)-5-amino-4-imidazolecarboxylate <=> 1-(5'-Phosphoribosyl)-5-amino-4-(N-succinocarboxamide)-imidazole. ATP + 1-(5-Phospho-D-ribosyl)-5-amino-4-imidazolecarboxylate + L-Aspartate <=> ADP + Orthophosphate + 1-(5'-Phosphoribosyl)-5-amino-4-(N-succinocarboxamide)-imidazole (R04591, EC 6.3.2.6). Catalysed by phosphoribosylaminoimidazole-succinocarboxamide synthase: ATE48_17755.
* 1-(5'-Phosphoribosyl)-5-amino-4-(N-succinocarboxamide)-imidazole <=> 1-(5'-Phosphoribosyl)-5-amino-4-imidazolecarboxamide. 1-(5'-Phosphoribosyl)-5-amino-4-(N-succinocarboxamide)-imidazole <=> Fumarate + 1-(5'-Phosphoribosyl)-5-amino-4-imidazolecarboxamide (R04559, EC 4.3.2.2). Catalysed by adenylosuccinate lyase: ATE48_17780.
* 1-(5'-Phosphoribosyl)-5-amino-4-imidazolecarboxamide <=> 1-(5'-Phosphoribosyl)-5-formamido-4-imidazolecarboxamide. 10-Formyltetrahydrofolate + 1-(5'-Phosphoribosyl)-5-amino-4-imidazolecarboxamide <=> Tetrahydrofolate + 1-(5'-Phosphoribosyl)-5-formamido-4-imidazolecarboxamide (R04560, EC 2.1.2.3). Catalysed by phosphoribosylaminoimidazolecarboxamide formyltransferase / IMP cyclohydrolase: purH.
* 5'-Phosphoribosylglycinamide <=> 5'-Phosphoribosyl-N-formylglycinamide. Formate + ATP + 5'-Phosphoribosylglycinamide <=> ADP + Orthophosphate + 5'-Phosphoribosyl-N-formylglycinamide (R06974, EC 6.3.1.21). Catalysed by phosphoribosylglycinamide formyltransferase 2: ATE48_15790.
* (2S,3S)-3-Hydroxy-2-methylbutanoyl-CoA <=> 2-Methylacetoacetyl-CoA. (2S,3S)-3-Hydroxy-2-methylbutanoyl-CoA + NAD+ <=> 2-Methylacetoacetyl-CoA + NADH + H+ (R04203, EC 1.1.1.35). Catalysed by 3-hydroxyacyl-CoA dehydrogenase / enoyl-CoA hydratase / 3-hydroxybutyryl-CoA epimerase: ATE48_15205.
* (2S,3S)-3-Hydroxy-2-methylbutanoyl-CoA <=> 2-Methylbut-2-enoyl-CoA. (2S,3S)-3-Hydroxy-2-methylbutanoyl-CoA <=> 2-Methylbut-2-enoyl-CoA + H2O (R04204, EC 4.2.1.17). Catalysed by 3-hydroxyacyl-CoA dehydrogenase / enoyl-CoA hydratase / 3-hydroxybutyryl-CoA epimerase: ATE48_15205.
* 2-Octaprenyl-6-methoxy-1,4-benzoquinone <=> 2-Octaprenyl-3-methyl-6-methoxy-1,4-benzoquinone. 2-Octaprenyl-6-methoxy-1,4-benzoquinone + S-Adenosyl-L-methionine <=> 2-Octaprenyl-3-methyl-6-methoxy-1,4-benzoquinone + S-Adenosyl-L-homocysteine (R04990). Catalysed by demethylmenaquinone methyltransferase / 2-methoxy-6-polyprenyl-1,4-benzoquinol methylase: ATE48_11005, ATE48_11370.
* 2-Octaprenyl-3-methyl-5-hydroxy-6-methoxy-1,4-benzoquinone <=> Ubiquinone-8. 2-Octaprenyl-3-methyl-5-hydroxy-6-methoxy-1,4-benzoquinone + S-Adenosyl-L-methionine <=> Ubiquinone-8 + S-Adenosyl-L-homocysteine (R05614, EC 2.1.1.64). Catalysed by 2-polyprenyl-6-hydroxyphenyl methylase / 3-demethylubiquinone-9 3-methyltransferase: ATE48_19185.
* UDP-glucose <=> D-Glucose 1-phosphate. UTP + D-Glucose 1-phosphate <=> Diphosphate + UDP-glucose (R00289, EC 2.7.7.9). Catalysed by UTP--glucose-1-phosphate uridylyltransferase: ATE48_13195.
* D-Fructose <=> D-Fructose 6-phosphate. ATP + D-Fructose <=> ADP + D-Fructose 6-phosphate (R00760, EC 2.7.1.4). Catalysed by fructokinase: ATE48_17820.
* Sucrose <=> D-Fructose. Sucrose + H2O <=> D-Fructose + D-Glucose (R00801, EC 3.2.1.20). Catalysed by alpha-glucosidase: ATE48_10945.
* UDP-glucose <=> alpha,alpha'-Trehalose 6-phosphate. UDP-glucose + alpha-D-Glucose 6-phosphate <=> UDP + alpha,alpha'-Trehalose 6-phosphate (R02737, EC 2.4.1.15). Catalysed by trehalose 6-phosphate synthase: ATE48_01070.
* alpha,alpha'-Trehalose 6-phosphate <=> alpha,alpha-Trehalose. alpha,alpha'-Trehalose 6-phosphate + H2O <=> alpha,alpha-Trehalose + Orthophosphate (R02778, EC 3.1.3.12). Catalysed by trehalose 6-phosphate phosphatase: ATE48_01060.
* (S)-3-Methyl-2-oxopentanoic acid + Enzyme N6-(lipoyl)lysine <=> [Dihydrolipoyllysine-residue (2-methylpropanoyl)transferase] S-(2-methylbutanoyl)dihydrolipoyllysine + CO2 (R04225, EC 1.2.4.4). Catalysed by 2-oxoisovalerate dehydrogenase E1 component subunit alpha: ATE48_03940; 2-oxoisovalerate dehydrogenase E1 component subunit beta: ATE48_03935; 2-oxoisovalerate dehydrogenase E1 component: ATE48_06630.
* Prephytoene diphosphate <=> all-trans-Phytoene + Diphosphate (R07270, EC 2.5.1.32). Catalysed by 15-cis-phytoene synthase: ATE48_01715.
* Enzyme N6-(dihydrolipoyl)lysine + NAD+ <=> Enzyme N6-(lipoyl)lysine + NADH + H+ (R07618, EC 1.8.1.4). Catalysed by dihydrolipoyl dehydrogenase: ATE48_00520, ATE48_09935.

Other genes on the map:
* ATE48_03425: pyruvate phosphate dikinase [K01006; EC 2.7.9.1]
* ATE48_01095: phosphate acyltransferase [K03621; EC 2.3.1.274]
* ATE48_09255: N-carbamoylputrescine amidase [K12251; EC 3.5.1.53]

Modules complete in this genome:
* Cysteine biosynthesis, serine => cysteine (M00021)
* Tryptophan biosynthesis, chorismate => tryptophan (M00023)
* Threonine biosynthesis, aspartate => homoserine => threonine (M00018)
* Leucine biosynthesis, 2-oxoisovalerate => 2-oxoisocaproate (M00432)
